One subsystem of blankName (saracardoso/Metabolic_Models), a genome-scale metabolic model of Homo sapiens: 45 reactions and 55 genes.

reaction | equation | compartment | EC | gene rule | PMID
MAR06426 | alpha-tocotrienol + H+ + NADPH + O2 → 13-hydroxy-alpha-tocotrienol + H2O + NADP+ | cytosol | 1.14.13.30 | CYP4F11 or CYP4F22 or CYP4F2 or CYP4F8 or CYP4F3 | 11997390, 10191290, 12368403, 11997390, 10191290, 12368403
MAR06428 | 13-hydroxy-alpha-tocotrienol + H+ + 2 NADPH + 2 O2 → 13-carboxy-alpha-tocotrienol + 3 H2O + 2 NADP+ | cytosol | 1.14.13.30 | CYP4F11 or CYP4F22 or CYP4F2 or CYP4F8 or CYP4F3 | 10191290, 11997390, 12368403, 11997390, 12368403, 10191290
MAR06427 | alpha-tocotrienol + H+ + NADPH + O2 → 13-hydroxy-alpha-tocotrienol + H2O + NADP+ | endoplasmic reticulum | 1.14.13.30 | CYP4F11 or CYP4F22 or CYP4F2 or CYP4F8 or CYP4F3 | 11997390, 10191290, 12368403, 11997390, 10191290, 12368403 Closed in the default model.
MAR06429 | 13-hydroxy-alpha-tocotrienol + H+ + 2 NADPH + 2 O2 → 13-carboxy-alpha-tocotrienol + 3 H2O + 2 NADP+ | endoplasmic reticulum | 1.14.13.30 | CYP4F11 or CYP4F22 or CYP4F2 or CYP4F8 or CYP4F3 | 10191290, 11997390, 12368403, 11997390, 12368403, 10191290 Closed in the default model.
MAR06432 | 13-carboxy-alpha-tocotrienol + ATP + CoA + 2 H2O + NAD+ → 11-carboxy-alpha-tocotrienol + AMP + 2 H+ + NADH + PPi + propanoyl-CoA | mitochondria | 1.1.1.35, 1.3.3.6, 2.3.1.154, 2.3.1.16, 3.1.2.2, 4.2.1.17, 5.1.99.4, 6.2.1.- | ACAA1 or HSD17B10 or HADHA or ACOX3 or ACOT7 or ACOT8 or ACOT2 or ECHS1 or SLC27A1 or HSD17B4 or BAAT or HADHB or HADH or SLC27A2 or SLC27A3 or AASDH or ACOX1 or ACSF2 or SLC27A4 or ACAA2 or ACSF3 or ACOT4 or ACOT1 or AMACR | -
MAR06433 | 11-carboxy-alpha-tocotrienol + ATP + CoA + 2 H2O + NAD+ + O2 → 9-carboxy-alpha-tocotrienol + acetyl-CoA + AMP + 2 H+ + H2O2 + NADH + PPi | mitochondria | 1.1.1.35, 1.3.1.34, 1.3.3.6, 2.3.1.16, 3.1.2.2, 3.1.2.27, 4.2.1.17, 5.1.99.4, 5.3.3.8, 6.2.1.- | ACAA1 or HSD17B10 or HADHA or ACOX3 or ACOT7 or ACOT8 or DECR1 or ACOT2 or ECHS1 or SLC27A1 or HSD17B4 or BAAT or HADHB or HADH or SLC27A2 or SLC27A3 or AASDH or ACOX1 or ACSF2 or SLC27A4 or ACAA2 or ECI1 or ACSF3 or ACOT4 or ACOT1 or ECI2 or AMACR or DECR2 | -
MAR06434 | 9-carboxy-alpha-tocotrienol + ATP + CoA + 2 H2O + NAD+ → 7-carboxy-alpha-tocotrienol + AMP + 2 H+ + NADH + PPi + propanoyl-CoA | mitochondria | - | - | -
MAR06435 | 7-carboxy-alpha-tocotrienol + ATP + CoA + 2 H2O + O2 → 5-carboxy-alpha-chromanol + acetyl-CoA + AMP + H+ + H2O2 + PPi | mitochondria | 1.1.1.35, 1.3.1.34, 1.3.3.6, 2.3.1.16, 3.1.2.2, 3.1.2.27, 4.2.1.17, 5.1.99.4, 5.3.3.8, 6.2.1.- | ACAA1 or HSD17B10 or HADHA or ACOX3 or ACOT7 or ACOT8 or DECR1 or ACOT2 or ECHS1 or SLC27A1 or HSD17B4 or BAAT or HADHB or HADH or SLC27A2 or SLC27A3 or AASDH or ACOX1 or ACSF2 or SLC27A4 or ACAA2 or ECI1 or ACSF3 or ACOT4 or ACOT1 or ECI2 or AMACR or DECR2 | -
MAR06436 | 5-carboxy-alpha-chromanol + ATP + CoA + 2 H2O + NAD+ + O2 → 3-carboxy-alpha-chromanol + AMP + 2 H+ + H2O2 + NADH + PPi + propanoyl-CoA | mitochondria | 1.1.1.35, 1.3.3.6, 2.3.1.154, 2.3.1.16, 3.1.2.2, 4.2.1.17, 5.1.99.4, 6.2.1.- | ACAA1 or HSD17B10 or HADHA or ACOX3 or ACOT7 or ACOT8 or ACOT2 or ECHS1 or SLC27A1 or HSD17B4 or BAAT or HADHB or HADH or SLC27A2 or SLC27A3 or AASDH or ACOX1 or ACSF2 or SLC27A4 or ACAA2 or ACSF3 or ACOT4 or ACOT1 or AMACR | -
MAR06441 | gamma-tocotrienol + H+ + NADPH + O2 → 13-hydroxy-gamma-tocotrienol + H2O + NADP+ | cytosol | 1.14.13.30 | CYP4F11 or CYP4F22 or CYP4F2 or CYP4F8 or CYP4F3 | 11997390, 10191290, 12368403, 11997390, 10191290, 12368403
MAR06443 | 13-hydroxy-gamma-tocotrienol + H+ + 2 NADPH + 2 O2 → 13-carboxy-gamma-tocotrienol + 3 H2O + 2 NADP+ | cytosol | 1.14.13.30 | CYP4F11 or CYP4F22 or CYP4F2 or CYP4F8 or CYP4F3 | 11997390, 10191290, 12368403, 11997390, 10191290, 12368403
MAR06442 | gamma-tocotrienol + H+ + NADPH + O2 → 13-hydroxy-gamma-tocotrienol + H2O + NADP+ | endoplasmic reticulum | 1.14.13.30 | CYP4F11 or CYP4F22 or CYP4F2 or CYP4F8 or CYP4F3 | 11997390, 10191290, 12368403, 11997390, 10191290, 12368403 Closed in the default model.
MAR06444 | 13-hydroxy-gamma-tocotrienol + H+ + 2 NADPH + 2 O2 → 13-carboxy-gamma-tocotrienol + 3 H2O + 2 NADP+ | endoplasmic reticulum | 1.14.13.30 | CYP4F11 or CYP4F22 or CYP4F2 or CYP4F8 or CYP4F3 | 11997390, 10191290, 12368403, 11997390, 10191290, 12368403 Closed in the default model.
MAR06447 | 13-carboxy-gamma-tocotrienol + ATP + CoA + 2 H2O + NAD+ → 11-carboxy-gamma-tocotrienol + AMP + 2 H+ + NADH + PPi + propanoyl-CoA | mitochondria | - | - | -
MAR06448 | 11-carboxy-gamma-tocotrienol + ATP + CoA + 2 H2O + NAD+ + O2 → 9-carboxy-gamma-tocotrienol + acetyl-CoA + AMP + 2 H+ + H2O2 + NADH + PPi | mitochondria | 1.1.1.35, 1.3.1.34, 1.3.3.6, 2.3.1.16, 3.1.2.2, 3.1.2.27, 4.2.1.17, 5.1.99.4, 5.3.3.8, 6.2.1.- | ACAA1 or HSD17B10 or HADHA or ACOX3 or ACOT7 or ACOT8 or DECR1 or ACOT2 or ECHS1 or SLC27A1 or HSD17B4 or BAAT or HADHB or HADH or SLC27A2 or SLC27A3 or AASDH or ACOX1 or ACSF2 or SLC27A4 or ACAA2 or ECI1 or ACSF3 or ACOT4 or ACOT1 or ECI2 or AMACR or DECR2 | -
MAR06450 | 9-carboxy-gamma-tocotrienol + ATP + CoA + 2 H2O + NAD+ → 7-carboxy-gamma-tocotrienol + AMP + 2 H+ + NADH + PPi + propanoyl-CoA | mitochondria | 1.1.1.35, 1.3.3.6, 2.3.1.154, 2.3.1.16, 3.1.2.2, 4.2.1.17, 5.1.99.4, 6.2.1.- | ACAA1 or HSD17B10 or HADHA or ACOX3 or ACOT7 or ACOT8 or ACOT2 or ECHS1 or SLC27A1 or HSD17B4 or BAAT or HADHB or HADH or SLC27A2 or SLC27A3 or AASDH or ACOX1 or ACSF2 or SLC27A4 or ACAA2 or ACSF3 or ACOT4 or ACOT1 or AMACR | -
MAR06451 | 7-carboxy-gamma-tocotrienol + ATP + CoA + 2 H2O + O2 → 5-carboxy-gamma-chromanol + acetyl-CoA + AMP + H+ + H2O2 + PPi | mitochondria | 1.1.1.35, 1.3.1.34, 1.3.3.6, 2.3.1.16, 3.1.2.2, 3.1.2.27, 4.2.1.17, 5.1.99.4, 5.3.3.8, 6.2.1.- | ACAA1 or HSD17B10 or HADHA or ACOX3 or ACOT7 or ACOT8 or DECR1 or ACOT2 or ECHS1 or SLC27A1 or HSD17B4 or BAAT or HADHB or HADH or SLC27A2 or SLC27A3 or AASDH or ACOX1 or ACSF2 or SLC27A4 or ACAA2 or ECI1 or ACSF3 or ACOT4 or ACOT1 or ECI2 or AMACR or DECR2 | -
MAR06453 | 5-carboxy-gamma-chromanol + ATP + CoA + 2 H2O + NAD+ + O2 → AMP + gamma-carboxyethyl-hydroxychroman + 2 H+ + H2O2 + NADH + PPi + propanoyl-CoA | mitochondria | 1.1.1.35, 1.3.3.6, 2.3.1.154, 2.3.1.16, 3.1.2.2, 4.2.1.17, 5.1.99.4, 6.2.1.- | ACAA1 or HSD17B10 or HADHA or ACOX3 or ACOT7 or ACOT8 or ACOT2 or ECHS1 or SLC27A1 or HSD17B4 or BAAT or HADHB or HADH or SLC27A2 or SLC27A3 or AASDH or ACOX1 or ACSF2 or SLC27A4 or ACAA2 or ACSF3 or ACOT4 or ACOT1 or AMACR | -
MAR06459 | 5-nitro-gamma-tocopherol ⇌ gamma-tocopheroxyl-radical + nitrite | cytosol | - | - | 11890747, 9789014
MAR06456 | gamma-tocopheroxyl-radical + H+ ⇌ gamma-tocopherol | cytosol | - | - | 9789014
MAR06460 | 5-nitro-gamma-tocopherol + H2O ⇌ gamma-tocopherol + H+ + peroxynitrite | cytosol | - | - | 11890747
MAR06464 | gamma-tocopherol + H+ + NADPH + O2 → 13-hydroxy-gamma-tocopherol + H2O + NADP+ | cytosol | 1.14.13.30 | CYP4F11 or CYP4F22 or CYP4F2 or CYP4F8 or CYP4F3 | 11997390
MAR06466 | 13-hydroxy-gamma-tocopherol + H+ + 2 NADPH + 2 O2 → 13-carboxy-gamma-tocopherol + 3 H2O + 2 NADP+ | cytosol | 1.14.13.30 | CYP4F11 or CYP4F22 or CYP4F2 or CYP4F8 or CYP4F3 | 11997390
RE3636C | gamma-tocopheroxyl-radical + H2O → 8alpha-hydroxy-gamma-tocopherone + H+ | cytosol | 1.3.3.6 | - | 10385606, 11722951, 9789014 Closed in the default model.
MAR06457 | 8alpha-hydroxy-gamma-tocopherone → gamma-tocopheroxyl-radical + hydroxide | cytosol | - | - | 10385606, 9789014, 11722951 Closed in the default model.
MAR06465 | gamma-tocopherol + H+ + NADPH + O2 → 13-hydroxy-gamma-tocopherol + H2O + NADP+ | endoplasmic reticulum | 1.14.13.30 | CYP4F11 or CYP4F22 or CYP4F2 or CYP4F8 or CYP4F3 | 11997390 Closed in the default model.
MAR06467 | 13-hydroxy-gamma-tocopherol + H+ + 2 NADPH + 2 O2 → 13-carboxy-gamma-tocopherol + 3 H2O + 2 NADP+ | endoplasmic reticulum | 1.14.13.30 | CYP4F11 or CYP4F22 or CYP4F2 or CYP4F8 or CYP4F3 | 11997390 Closed in the default model.
MAR06470 | 13-carboxy-gamma-tocopherol + ATP + CoA + 2 H2O + NAD+ + O2 → 11-carboxy-gamma-chromanol + AMP + 2 H+ + H2O2 + NADH + PPi + propanoyl-CoA | mitochondria | - | - | -
MAR06471 | 11-carboxy-gamma-chromanol + ATP + CoA + 2 H2O + NAD+ + O2 → 9-carboxy-gamma-chromanol + acetyl-CoA + AMP + 2 H+ + H2O2 + NADH + PPi | mitochondria | 1.1.1.35, 1.3.3.6, 2.3.1.154, 2.3.1.16, 3.1.2.2, 4.2.1.17, 5.1.99.4, 6.2.1.- | ACAA1 or HSD17B10 or HADHA or ACOX3 or ACOT7 or ACOT8 or ACOT2 or ECHS1 or SLC27A1 or HSD17B4 or BAAT or HADHB or HADH or SLC27A2 or SLC27A3 or AASDH or ACOX1 or ACSF2 or SLC27A4 or ACAA2 or ACSF3 or ACOT4 or ACOT1 or AMACR | -
MAR06472 | 9-carboxy-gamma-chromanol + ATP + CoA + 2 H2O + NAD+ + O2 → 7-carboxy-gamma-chromanol + AMP + 2 H+ + H2O2 + NADH + PPi + propanoyl-CoA | mitochondria | 1.1.1.35, 1.3.3.6, 2.3.1.154, 2.3.1.16, 3.1.2.2, 4.2.1.17, 5.1.99.4, 6.2.1.- | ACAA1 or HSD17B10 or HADHA or ACOX3 or ACOT7 or ACOT8 or ACOT2 or ECHS1 or SLC27A1 or HSD17B4 or BAAT or HADHB or HADH or SLC27A2 or SLC27A3 or AASDH or ACOX1 or ACSF2 or SLC27A4 or ACAA2 or ACSF3 or ACOT4 or ACOT1 or AMACR | -
MAR06473 | 7-carboxy-gamma-chromanol + ATP + CoA + 2 H2O + NAD+ + O2 → 5-carboxy-gamma-chromanol + acetyl-CoA + AMP + 2 H+ + H2O2 + NADH + PPi | mitochondria | 1.1.1.35, 1.3.3.6, 2.3.1.154, 2.3.1.16, 3.1.2.2, 4.2.1.17, 5.1.99.4, 6.2.1.- | ACAA1 or HSD17B10 or HADHA or ACOX3 or ACOT7 or ACOT8 or ACOT2 or ECHS1 or SLC27A1 or HSD17B4 or BAAT or HADHB or HADH or SLC27A2 or SLC27A3 or AASDH or ACOX1 or ACSF2 or SLC27A4 or ACAA2 or ACSF3 or ACOT4 or ACOT1 or AMACR | -
MAR06476 | alpha-tocopherol + H+ + NADPH + O2 → 13-hydroxy-alpha-tocopherol + H2O + NADP+ | cytosol | 1.14.13.30 | CYP4F11 or CYP4F22 or CYP4F2 or CYP4F8 or CYP4F3 | 11997390
MAR06478 | 13-hydroxy-alpha-tocopherol + H+ + 2 NADPH + 2 O2 → 13-carboxy-alpha-tocopherol + 3 H2O + 2 NADP+ | cytosol | 1.14.13.30 | CYP4F11 or CYP4F22 or CYP4F2 or CYP4F8 or CYP4F3 | 11997390
MAR06500 | alpha-tocopheryl hydroquinone [cytosol] + ubiquinone [mitochondria] → alpha-tocopheryl quinone [cytosol] + ubiquinol [mitochondria] | several | - | - | 9223282, 9223282 Closed in the default model.
MAR06477 | alpha-tocopherol + H+ + NADPH + O2 → 13-hydroxy-alpha-tocopherol + H2O + NADP+ | endoplasmic reticulum | 1.14.13.30 | CYP4F11 or CYP4F22 or CYP4F2 or CYP4F8 or CYP4F3 | 11997390 Closed in the default model.
MAR06479 | 13-hydroxy-alpha-tocopherol + H+ + 2 NADPH + 2 O2 → 13-carboxy-alpha-tocopherol + 3 H2O + 2 NADP+ | endoplasmic reticulum | 1.14.13.30 | CYP4F11 or CYP4F22 or CYP4F2 or CYP4F8 or CYP4F3 | 11997390 Closed in the default model.
MAR06482 | 13-carboxy-alpha-tocopherol + ATP + CoA + 2 H2O + NAD+ + O2 → 11-carboxy-alpha-chromanol + AMP + 2 H+ + H2O2 + NADH + PPi + propanoyl-CoA | mitochondria | - | - | -
MAR06484 | 11-carboxy-alpha-chromanol + ATP + CoA + 2 H2O + NAD+ + O2 → 9-carboxy-alpha-chromanol + acetyl-CoA + AMP + 2 H+ + H2O2 + NADH + PPi | mitochondria | 1.1.1.35, 1.3.3.6, 2.3.1.154, 2.3.1.16, 3.1.2.2, 4.2.1.17, 5.1.99.4, 6.2.1.- | ACAA1 or HSD17B10 or HADHA or ACOX3 or ACOT7 or ACOT8 or ACOT2 or ECHS1 or SLC27A1 or HSD17B4 or BAAT or HADHB or HADH or SLC27A2 or SLC27A3 or AASDH or ACOX1 or ACSF2 or SLC27A4 or ACAA2 or ACSF3 or ACOT4 or ACOT1 or AMACR | -
MAR06486 | 9-carboxy-alpha-chromanol + ATP + CoA + 2 H2O + NAD+ + O2 → 7-carboxy-alpha-chromanol + AMP + 2 H+ + H2O2 + NADH + PPi + propanoyl-CoA | mitochondria | 1.1.1.35, 1.3.3.6, 2.3.1.154, 2.3.1.16, 3.1.2.2, 4.2.1.17, 5.1.99.4, 6.2.1.- | ACAA1 or HSD17B10 or HADHA or ACOX3 or ACOT7 or ACOT8 or ACOT2 or ECHS1 or SLC27A1 or HSD17B4 or BAAT or HADHB or HADH or SLC27A2 or SLC27A3 or AASDH or ACOX1 or ACSF2 or SLC27A4 or ACAA2 or ACSF3 or ACOT4 or ACOT1 or AMACR | -
MAR06488 | 7-carboxy-alpha-chromanol + ATP + CoA + 2 H2O + NAD+ + O2 → 5-carboxy-alpha-chromanol + acetyl-CoA + AMP + 2 H+ + H2O2 + NADH + PPi | mitochondria | - | - | -
RE2327C | alpha-tocopheryl hydroquinone + ubiquinone → alpha-tocopheryl quinone + ubiquinol | cytosol | 1.14.99.10 | - | 9223282 Closed in the default model.
MAR06490 | gamma-carboxyethyl-hydroxychroman + UDP-glucuronate → gamma-CEHC-glucuronide + UDP | cytosol | 2.4.1.17 | UGT2B10 or UGT2A3 or UGT2B28 or UGT3A1 or UGT2B4 or UGT1A6 or UGT3A2 or UGT2B7 or UGT2A1 or UGT2B15 or UGT2B17 or UGT2B11 or UGT1A5 or UGT1A9 or UGT1A1 or UGT1A8 or UGT1A10 or UGT1A3 or UGT1A7 or UGT1A4 | 10191290 Closed in the default model.
MAR06492 | gamma-CEHC-glucuronide + H2O ⇌ gamma-carboxyethyl-hydroxychroman + glucuronate + H+ | cytosol | 3.2.1.31 | KL or GUSB | 10191290, 10191290
MAR06495 | 3-carboxy-alpha-chromanol + UDP-glucuronate → alpha-CEHC-glucuronide + UDP | cytosol | 2.4.1.17 | UGT2B10 or UGT2A3 or UGT2B28 or UGT3A1 or UGT2B4 or UGT1A6 or UGT3A2 or UGT2B7 or UGT2A1 or UGT2B15 or UGT2B17 or UGT2B11 or UGT1A5 or UGT1A9 or UGT1A1 or UGT1A8 or UGT1A10 or UGT1A3 or UGT1A7 or UGT1A4 | 10191290 Closed in the default model.
MAR06496 | alpha-CEHC-glucuronide + H2O → 3-carboxy-alpha-chromanol + glucuronate + H+ | cytosol | 3.2.1.31 | KL or GUSB | 10191290, 11818531, 11087858, 10690708 Closed in the default model.

Genes: CYP4F11, CYP4F22, CYP4F2, CYP4F8, CYP4F3, ACAA1, HSD17B10, HADHA, ACOX3, ACOT7, ACOT8, ACOT2, ECHS1, SLC27A1, HSD17B4, BAAT, HADHB, HADH, SLC27A2, SLC27A3, AASDH, ACOX1, ACSF2, SLC27A4, ACAA2, ACSF3, ACOT4, ACOT1, AMACR, DECR1, ECI1, ECI2, DECR2, UGT2B10, UGT2A3, UGT2B28, UGT3A1, UGT2B4, UGT1A6, UGT3A2, UGT2B7, UGT2A1, UGT2B15, UGT2B17, UGT2B11, UGT1A5, UGT1A9, UGT1A1, UGT1A8, UGT1A10, UGT1A3, UGT1A7, UGT1A4, KL, GUSB

Subsystem: Vitamin E metabolism